Monoterpenoid biosynthesis in Chlamydia trachomatis IU888
Subsystem of 1260223.3 (emmamglass/Bacterial_Pathogens_GENRE_Database), a genome-scale metabolic model of Chlamydia trachomatis IU888. It holds 3 reactions and 1 gene.
The model file names no subsystems; reactions are grouped by the subsystem or pathway that their identifiers have in BiGG, VMH, KEGG or MetaCyc, so a group may be only a fragment of its pathway.

1. (-)-Limonene,NADPH:oxygen oxidoreductase (6-hydroxylating), EC 1.14.13.48
   O2 + Limonene + NADPH + H+ → (-)-trans-Carveol + H2O + NADP  (cytosol)
   Genes: ag:AAC25032

2. Carveol Dehydrogenase, EC 1.1.1.243
   NADP + (-)-trans-Carveol ⇌ Carvol + NADPH + H+  (cytosol)
   Genes: ag:AAC25032

3. (-)-Limonene,NADPH:oxygen oxidoreductase (7-hydroxylating), EC 1.14.13.49
   NADPH + O2 + H+ + Limonene → Perillyl alcohol + H2O + NADP  (cytosol)
   Genes: ag:AAC25032